Mus musculus (SchroederLabWSU/ecMMU1868-TPS): Triacylglycerol synthesis
Organism: Mus musculus
8 reactions and 21 genes.

1. Glycerol-3-Phosphate Acyltransferase
   R Total Coenzyme A + Glycerol 3-Phosphate -> Lysophosphatidic Acid + CoA  (cytoplasm)
   Genes: Gpam or Mboat2

2. 1-Acylglycerol-3-Phosphate O-Acyltransferase 1
   R Total 2 Coenzyme A + Lysophosphatidic Acid -> CoA + Phosphatidate  (cytoplasm)
   Genes: Agpat2 or Gpat4 or Agpat4 or Agpat3 or Agpat5 or Agpat1 or Mboat2

3. Phosphatidic acid phosphatase
   H2O + Phosphatidate -> Diglyceride + Orthophosphate  (cytoplasm)
   Genes: Plpp2 or Plpp1 or Plpp3

4. Diacylglycerol acyltransferase
   R Total 3 Coenzyme A + Diglyceride -> CoA + Triglyceride  (cytoplasm)
   Genes: Dgat1 or Dgat2

5. Lipase
   H2O + Triglyceride -> R Total 3 Position + Diglyceride + H+  (cytoplasm)
   Genes: Lpl or Lipc or Cel or Pnpla3

6. Lipase
   H2O + Monoacylglycerol 2 -> R Total 2 Position + Glycerol + H+  (cytoplasm)
   Genes: Mgll

7. Phospholipase
   H2O + Phosphatidylglycerol -> 1 Acyl Phosphoglycerol + R Total 2 Position + H+  (extracellular)
   Genes: Pla2g3

8. Monoacylglycerol acyltransferase
   R Total Coenzyme A + Monoacylglycerol 2 -> CoA + Diglyceride  (cytoplasm)
   Genes: Mogat1 or Mogat2

Genes: Agpat2, Gpat4, Agpat4, Agpat3, Agpat5, Agpat1, Mboat2, Dgat1, Dgat2, Gpam, Lpl, Lipc, Cel, Pnpla3, Mgll, Pla2g3, Mogat1, Mogat2, Plpp2, Plpp1, Plpp3